Glyoxylate and dicarboxylate metabolism in Enterococcus faecalis T6
Subsystem of AGORA2 Enterococcus faecalis T6, a genome-scale metabolic model of Enterococcus faecalis T6, version 2.01. It holds 3 reactions and 2 genes.

reaction | equation | compartment | EC | gene rule | PMID
PGLYCP: Phosphoglycolate Phosphatase | 2-phosphonatoglycolate(3-) + Water => glycolate + hydrogenphosphate | cytosol | 3.1.3.18 | WMM_RS15870 | -
TRSAR: tartronate semialdehyde reductase irreversible | 2-Hydroxy-3-oxopropanoate + proton + Nicotinamide adenine dinucleotide - reduced => D-glycerate + Nicotinamide adenine dinucleotide | cytosol | - | WMM_RS15700 | -
TRSARry: tartronate semialdehyde reductase, NADP | 2-Hydroxy-3-oxopropanoate + proton + Nicotinamide adenine dinucleotide phosphate - reduced <=> D-glycerate + Nicotinamide adenine dinucleotide phosphate | cytosol | 1.1.1.60 | WMM_RS15700 | -

Genes: WMM_RS15870, WMM_RS15700